SRR9205695.asm1 (Gibbons-Lab/2021_microbiome_course_data): Cysteine Metabolism
Organism: an organism or community that the file does not name
15 reactions and 15 genes.
The model file names no subsystems; reactions are grouped by the subsystem or pathway that their identifiers have in BiGG, VMH, KEGG or MetaCyc, so a group may be only a fragment of its pathway.

1. 3-sulfino-alanine transaminase (irreversible) (3SALATAi), EC 2.6.1.1
   3-Sulfino-L-alanine + 2-Oxoglutarate + H+ <=> 3-Sulfinopyruvate + L-Glutamate  (cytosol)
   Genes: k141_4_157 or k141_52_24
   MetaNetX MNXR94980

2. Adenylyl-sulfate kinase (ADSK), EC 2.7.1.25
   Adenosine 5'-phosphosulfate + ATP => ADP + H+ + 3'-Phosphoadenylyl sulfate  (cytosol)
   Rhea 24152, 24153; KEGG R00509; MetaNetX MNXR95159

3. Phosphoadenylyl-sulfate reductase (thioredoxin) (PAPSR), EC 1.8.4.8
   3'-Phosphoadenylyl sulfate + Reduced thioredoxin => 2 H+ + Adenosine 3',5'-bisphosphate + Sulfite + Oxidized thioredoxin  (cytosol)
   Genes: k141_26_72 or k141_37_36 or k141_45_14
   KEGG R02021; MetaNetX MNXR102376

4. 3',5'-bisphosphate nucleotidase (BPNT), EC 3.1.3.7, 3.1.3.97
   H2O + Adenosine 3',5'-bisphosphate => AMP + Phosphate  (cytosol)
   Genes: k141_16_34
   Rhea 10040, 10041; KEGG R00188; MetaNetX MNXR96321

5. Sulfite reductase (NADPH2) (SULR), EC 1.8.1.2
   5 H+ + 3 Nicotinamide adenine dinucleotide phosphate - reduced + Sulfite => 3 H2O + Hydrogen sulfide + 3 Nicotinamide adenine dinucleotide phosphate  (cytosol)
   Genes: k141_16_28
   Rhea 13801, 13802; KEGG R00858; MetaNetX MNXR104650

6. Cysteine synthase (CYSS), EC 2.5.1.47, 2.5.1.65
   O-Acetyl-L-serine + Hydrogen sulfide => Acetate + L-Cysteine + H+  (cytosol)
   Genes: k141_37_125 or k141_4_123
   Rhea 14829, 14830; KEGG R00897; MetaNetX MNXR97007

7. Cysteine Desulfhydrase (CYSDS), EC 4.4.1.1, 4.4.1.28, 4.4.1.8
   L-Cysteine + H2O => Hydrogen sulfide + Ammonium + Pyruvate  (cytosol)
   Genes: k141_37_125 or k141_39_435 or k141_52_24
   Rhea 24931, 24932; KEGG R00782; MetaNetX MNXR96994

8. Cysteine synthase (CYSS_2), EC 2.5.1.47, 2.5.1.65
   O-Acetyl-L-serine + Hydrogen sulfide => Acetate + L-Cysteine + H+  (cytosol)
   Genes: k141_4_123
   Rhea 14829, 14830; KEGG R00897; MetaNetX MNXR97007

9. Cysteine transaminase (CYSTA), EC 2.6.1.1, 2.6.1.3
   2-Oxoglutarate + L-Cysteine => L-Glutamate + Mercaptopyruvate  (cytosol)
   Genes: k141_4_157 or k141_52_24
   Rhea 17441, 17442; KEGG R00895, R00896; MetaNetX MNXR96990

10. Alanyl aminopeptidase (cys-gly) (AMPTASECG), EC 3.4.11.1, 3.4.11.2, 3.4.11.23, 3.4.13.-, 3.4.13.18
   Cys Gly + H2O => L-Cysteine + Glycine  (cytosol)
   Genes: k141_39_110 or k141_45_8 or k141_50_13 or k141_62_104
   Rhea 28783, 28784; KEGG R00899; MetaNetX MNXR95828

11. ASPA2
   3-Sulfino-L-alanine + 2-Oxoglutarate + H+ => 3-Sulfinopyruvate + L-Glutamate  (cytosol)

12. Serine O-acetyltransferase (SERAT), EC 2.3.1.30
   Acetyl-CoA + L-Serine <=> O-Acetyl-L-serine + Coenzyme A  (cytosol)
   Genes: k141_27_7
   Rhea 24560, 24561; KEGG R00586; MetaNetX MNXR104275

13. Cysteine synthase  Thiosulfate (AHSERL4), EC 2.5.1.47, 2.5.1.49, 4.2.99.8
   O-Acetyl-L-serine + Reduced thioredoxin + Thiosulfate => Acetate + L-Cysteine + H+ + Sulfite + Oxidized thioredoxin  (cytosol)
   Genes: k141_37_125 or k141_4_123
   KEGG R04859; MetaNetX MNXR95636

14. O-acetyl-L-serine sulfhydrylase (SLCYSS), EC 2.5.1.47
   O-Acetyl-L-serine + Thiosulfate => Acetate + S-Sulfo-L-cysteine  (cytosol)
   Genes: k141_4_123
   Rhea 30891, 30892; KEGG R03132; MetaNetX MNXR95415

15. S-sulfo-L-cysteine sulfite lyase (SCYSSL)
   2 Reduced glutathione + S-Sulfo-L-cysteine => L-Cysteine + Oxidized glutathione + H+ + Sulfite  (cytosol)
   MetaNetX MNXR104299